Organism: Mus musculus
Category: Metabolite Pathway / Metabolic

## Summary
A triglyceride (TG, triacylglycerol, TAG, or triacylglyceride) is an ester derived from glycerol and three fatty acids. Triglycerides are the main constituents of body fat in humans and other animals, as well as vegetable fat. They are also present in the blood to enable the bidirectional transference of adipose fat and blood glucose from the liver, and are a major component of human skin oils. (Wikipedia) De novo biosynthesis of triglycerides is also known as the phosphatidic acid pathway, and it is mainly associated with the liver and adipose tissue. All membrane-localized enzymes are coloured dark green in the image. First, dihydroxyacetone phosphate (or glycerone phosphate) from glycolysis is used by the cytosolic enzyme glycerol-3-phosphate dehydrogenase [NAD(+)] to synthesize sn-glycerol 3-phosphate. Second, the mitochondrial outer membrane enzyme glycerol-3-phosphate acyltransferase esterifies an acyl-group to the sn-1 position of sn-glycerol 3-phosphate to form 1-acyl-sn-glycerol 3-phosphate (lysophosphatidic acid or LPA). The next three steps are localized to the endoplasmic reticulum membrane. The enzyme 1-acyl-sn-glycerol-3-phosphate acyltransferase converts LPA into phosphatidic acid (1,2-diacyl-sn-glycerol 3-phosphate) by esterifying an acyl-group to the sn-2 position of the glycerol backbone. Next, magnesium-dependent phosphatidate phosphatase catalyzes the conversion of phosphatidic acid into diacylglycerol. Last, the enzyme diacylglycerol O-acyltransferase synthesizes triacylglycerol from diacylglycerol and a fatty acyl-CoA.

## Reactions among these elements
1. Dihydroxyacetone phosphate + NADH => Glycerol 3-phosphate + NAD; enzyme: Glycerol-3-phosphate dehydrogenase [NAD(+)], cytoplasmic (Gpd1)
2. Isoeicosanoyl-CoA + Glycerol 3-phosphate => Coenzyme A + LysoPA(i-20:0/0:0); enzyme: Glycerol-3-phosphate acyltransferase (Gpam)
3. LysoPA(i-20:0/0:0) + Anteisopentacosanoyl-CoA => Coenzyme A + PA(i-20:0/a-25:0); enzyme: 1-Acyl-sn-glycerol-3-phosphate acyltransferase
4. PA(i-20:0/a-25:0) + Water => DG(i-20:0/a-25:0/0:0) + Phosphate; enzyme: Phosphatidate phosphatase
5. DG(i-20:0/a-25:0/0:0) + Pentadecanoyl-CoA => TG(i-20:0/a-25:0/15:0) + Coenzyme A; enzyme: Diacylglycerol O-acyltransferase

## Proteins
Glycerol-3-phosphate dehydrogenase [NAD(+)], cytoplasmic (Gpd1, P13707)

## Metabolites
Anteisopentacosanoyl-CoA; Coenzyme A; DG(i-20:0/a-25:0/0:0); Dihydroxyacetone phosphate; Glycerol 3-phosphate; Hydrogen Ion; Isoeicosanoyl-CoA; LysoPA(i-20:0/0:0); NAD; NADH; PA(i-20:0/a-25:0); Pentadecanoyl-CoA; Phosphate; TG(i-20:0/a-25:0/15:0); Water

## References
PMID 3027100, PMID 3755721, PMID 3015943, PMID 1721057, PMID 16682971, PMID 16141072, PMID 9299423, PMID 14656967, PMID 15367102, PMID 11792863, PMID 11138012, PMID 9789033

Pathway: De Novo Triacylglycerol Biosynthesis TG(i-20:0/a-25:0/15:0) (SMP0147795)